One subsystem of blankName (QuantitativeBiology/ai-hackathon-humangem), a genome-scale metabolic model of Homo sapiens: 4 reactions and 3 genes.

- H+ + lipoic acid + NADH <=> dihydrolipoate + NAD+ in the cytosol. MAR06397 (EC 1.8.1.4), encoded by DLD.
- apoA1 + octanoyl-[ACP] => [ACP] + [protein]-N6-(octanoyl)lysine in the cytosol. octanoyl-[acp]:protein N6-octanoyltransferase (EC 2.3.1.181), encoded by LIPT2. Rhea 17666, 17665; KEGG R07766, R07769; MetaNetX MNXR111354.
- [protein]-N6-(octanoyl)lysine + 5 H+ + 7 NADPH + 2 PAPS + 2 SAM => [protein]-N6-(lipoyl)lysine + 2 5-deoxyadenosine + 6 H2O + 2 methionine + 7 NADP+ + 2 PAP in the cytosol. [protein]-N6-(octanoyl)-L-lysine:an [Fe-S] cluster scaffold protein carrying a [4Fe-4S]2+ cluster sulfurtransferase (EC 2.8.1.8), encoded by LIAS. Rhea 16586, 16585; KEGG R07767, R07768; MetaNetX MNXR111355.
- [protein]-N6-(lipoyl)lysine + H+ + NADH <=> [protein]-N6-(dihydrolipoyl)lysine + NAD+ in the cytosol. protein N6-(dihydrolipoyl)lysine:NAD+ oxidoreductase (EC 1.8.1.4), encoded by DLD. KEGG R08550; MetaNetX MNXR112089.

Genes: DLD, LIPT2, LIAS

Subsystem: Lipoic acid metabolism